7-(3-amino-3-carboxypropyl)-wyosine biosynthesis in Phytophthora infestans
Subsystem of phaeogem Phytophthora infestans, a genome-scale metabolic model of Phytophthora infestans. It holds 4 reactions and 9 genes.

- S-adenosyl-L-methionine + guanine37 in tRNAPhe -> an N1-methylguanine37 in tRNAPhe + S-adenosyl-L-homocysteine + H+ in the cytosol. RXN-14517, encoded by (PITG_12867T0) or (PITG_05326T0).
- S-adenosyl-L-methionine + an N1-methylguanine37 in tRNAPhe + pyruvate -> 4-demethylwyosine37 in tRNAPhe + L-methionine + 5'-deoxyadenosine + CO2 + H2O in the cytosol. RXN-14516, encoded by PITG_03633T0.
- S-adenosyl-L-methionine + 4-demethylwyosine37 in tRNAPhe -> S-methyl-5'-thioadenosine + 7-[(3S)-3-amino-3-carboxypropyl]-4-demethylwyosine37 in tRNAPhe + H+ in the cytosol. RXN-14518, encoded by (PITG_03780T0) or (PITG_19166T0).
- S-adenosyl-L-methionine + 7-[(3S)-3-amino-3-carboxypropyl]-4-demethylwyosine37 in tRNAPhe -> S-adenosyl-L-homocysteine + 7-[(3S)-(3-amino-3-carboxypropyl)]-wyosine37 in tRNAPhe + H+ in the cytosol. RXN-14519, encoded by (PITG_03780T0) or (PITG_15485T0 and PITG_12254T0 and PITG_04561T0) or (PITG_17154T0).